One subsystem of Path2Models BMID000000140985, a genome-scale metabolic model of Sorangium cellulosum (strain So ce56): 18 reactions and 18 genes.
The model assigns no subsystems; reactions are grouped by the KEGG pathway of their KEGG reaction, so a group may be only a fragment of its pathway. Arrows are two-way because the pipeline did not curate directions.

1. D-fructose-1,6-bisphosphate D-glyceraldehyde-3-phosphate-lyase (glycerone-phosphate-forming), EC 4.1.2.13
   D-fructofuranose 1,6-bisphosphate(4-) <-> D-glyceraldehyde 3-phosphate + glycerone phosphate  (intracellular)
   Genes: sce1923 or sce2579

2. D-glyceraldehyde-3-phosphate aldose-ketose-isomerase, EC 5.3.1.1
   glycerone phosphate <-> D-glyceraldehyde 3-phosphate  (intracellular)
   Genes: sce7348

3. D-Fructose 1-phosphate D-glyceraldehyde-3-phosphate-lyase, EC 4.1.2.13
   D-glyceraldehyde + glycerone phosphate <-> D-fructofuranose 1-phosphate(2-)  (intracellular)
   Genes: sce1923 or sce2579

4. Protein-N(pai)-phosphohistidine:sugar N(pai)-phosphotransferase, EC 2.7.1.69
   2 H(+) + Protein histidine + D-fructofuranose 1-phosphate(2-) <-> beta-D-fructofuranose + Protein N(pi)-phospho-L-histidine  (intracellular)
   Genes: sce2489

5. Protein-N(pai)-phosphohistidine:sugar N(pai)-phosphotransferase, EC 2.7.1.69
   2 H(+) + D-mannopyranose 6-phosphate(2-) + Protein histidine <-> D-mannopyranose + Protein N(pi)-phospho-L-histidine  (intracellular)
   Genes: sce6033

6. beta-D-mannan hydrolases, EC 3.2.1.25, 3.2.1.78
   H2O + 1,4-beta-D-Mannan <-> D-mannopyranose  (intracellular)
   Genes: sce8082

7. ATP:D-mannose 6-phosphotransferase, EC 2.7.1.1, 2.7.1.7
   H(+) + D-mannopyranose 6-phosphate(2-) + ADP <-> D-mannopyranose + ATP  (intracellular)
   Genes: sce6033

8. alpha-D-Glucose aldose-ketose-isomerase, EC 5.3.1.5
   alpha-D-glucose <-> beta-D-fructofuranose  (intracellular)
   Genes: sce5429

9. ATP:D-fructose 6-phosphotransferase, EC 2.7.1.1, 2.7.1.4
   H(+) + ADP + beta-D-fructofuranose 6-phosphate(2-) <-> beta-D-fructofuranose + ATP  (intracellular)
   Genes: sce6033 or sce6940 or sce8825

10. ATP:D-fructose 1-phosphotransferase, EC 2.7.1.3
   H(+) + ADP + D-fructofuranose 1-phosphate(2-) <-> beta-D-fructofuranose + ATP  (intracellular)
   Genes: sce2489

11. ATP:D-fructose-6-phosphate 1-phosphotransferase, EC 2.7.1.11
   H(+) + D-fructofuranose 1,6-bisphosphate(4-) + ADP <-> ATP + beta-D-fructofuranose 6-phosphate(2-)  (intracellular)
   Genes: sce2257 or sce5865 or sce2578 or sce8557

12. D-Fructose-1,6-bisphosphate 1-phosphohydrolase, EC 3.1.3.11
   H2O + D-fructofuranose 1,6-bisphosphate(4-) <-> beta-D-fructofuranose 6-phosphate(2-) + phosphate  (intracellular)
   Genes: sce2578 or sce8557 or sce2257 or sce5865

13. beta-D-fructose-2,6-bisphosphate 2-phosphohydrolase, EC 3.1.3.25, 3.1.3.46
   H2O + beta-D-fructofuranose 2,6-bisphosphate(4-) <-> beta-D-fructofuranose 6-phosphate(2-) + phosphate  (intracellular)
   Genes: sce0036

14. D-mannose-6-phosphate aldose-ketose-isomerase, EC 5.3.1.8
   beta-D-fructofuranose 6-phosphate(2-) <-> D-mannopyranose 6-phosphate(2-)  (intracellular)
   Genes: sce4699

15. D-mannose 6-phosphate 1,6-phosphomutase, EC 5.4.2.8
   alpha-D-mannose 1-phosphate(2-) <-> D-mannopyranose 6-phosphate(2-)  (intracellular)
   Genes: sce4837 or sce8057

16. diphosphate:D-fructose-6-phosphate 1-phosphotransferase, EC 2.7.1.90
   H(+) + D-fructofuranose 1,6-bisphosphate(4-) + phosphate <-> diphosphate(3-) + beta-D-fructofuranose 6-phosphate(2-)  (intracellular)
   Genes: sce2257 or sce2578 or sce5865 or sce8557

17. GTP:alpha-D-mannose-1-phosphate guanylyltransferase, EC 2.7.7.13
   H(+) + GTP + alpha-D-mannose 1-phosphate(2-) <-> diphosphate(3-) + GDP-alpha-D-mannose  (intracellular)
   Genes: sce9056

18. GDP:D-mannose-1-phosphate guanylyltransferase, EC 2.7.7.22
   H(+) + GDP-alpha-D-mannose + phosphate <-> H(+) + GDP(2-) + alpha-D-mannose 1-phosphate(2-)  (intracellular)
   Genes: sce9056

Genes: sce1923, sce2579, sce7348, sce2257, sce5865, sce2578, sce8557, sce2489, sce5429, sce8082, sce6033, sce6940, sce8825, sce0036, sce4699, sce4837, sce8057, sce9056

Subsystem: Fructose and mannose metabolism